Glycerophospholipid metabolism in Gardnerella vaginalis
Subsystem of 2702.479 (emmamglass/bacterialvaginosis_interactions), a genome-scale metabolic model of Gardnerella vaginalis. It holds 8 reactions and 6 genes.
The model file names no subsystems; reactions are grouped by the subsystem or pathway that their identifiers have in BiGG, VMH, KEGG or MetaCyc, so a group may be only a fragment of its pathway.
Identifiers like tts:Ththe16_1193 are KEGG genes, often of other species, which seem to stand in for this genome's matching genes.

1. Phsophatidyl-L-serine carboxy-lyase (rxn06090_c), EC 4.1.1.65
   ps_BS + H+ ⇌ Phosphatidylethanolamine + CO2  (cytosol)
   Genes: tts:Ththe16_1193

2. CTP:phosphatidate cytidyltransferase (rxn06043_c), EC 2.7.7.41
   CTP + 1,2-diacyl-sn-glycerol 3-phosphate ⇌ PPi + CDP-diacylglycerol  (cytosol)
   Genes: gvg:HMPREF0421_20811

3. CDPdiacylglycerol:sn-glycerol-3-phosphate 3-phosphatidyltransferase (rxn06045_c), EC 2.7.8.5
   Glycerol-3-phosphate + CDP-diacylglycerol ⇌ CMP + Phosphatidylglycerophosphate + H+  (cytosol)
   Genes: gvg:HMPREF0421_20860 or gvg:HMPREF0421_20870

4. Cdp-Diacylglycerol:Phosphatidylglycerol 3-Phosphatidyltransferase (rxn06081_c), EC 2.7.8.-
   CDP-diacylglycerol + Phosphatidylglycerol ⇌ Cardiolipin + CMP + H+  (cytosol)
   Genes: gvg:HMPREF0421_20814

5. 1.1.1.8-RXN (rxn37873_c), EC 1.1.1.94
   NAD + Glycerol-3-phosphate ⇌ NADH + H+ + Glycerone-phosphate  (cytosol)
   Genes: gvh:HMPREF9231_1244

6. Glycerol-3-Phosphate Dehydrogenase (Nad(P)+)-(Nadp) (rxn31786_c), EC 1.1.1.94
   NADP + Glycerol-3-phosphate ⇌ NADPH + H+ + Glycerone-phosphate  (cytosol)
   Genes: gvh:HMPREF9231_1244

7. CTP:sn-glycerol-3-phosphate cytidylyltransferase (rxn00621_c), EC 2.7.7.39
   CTP + Glycerol-3-phosphate ⇌ CDPglycerol + PPi  (cytosol)

8. 2,3-bis-(O-phytany)l-sn-glycerol 1-phosphate:NADP+ oxidoreductase (rxn40158_c)
   8 NADPH + 8 H+ + 2,3-Bis-O-(geranylgeranyl)glycerol 1-phosphate → 8 NADP + (2S)-2,3-bis{[(3R,7R,11R)-3,7,11,15-tetramethylhexadecyl]oxy}propyl phosphate  (cytosol)

Genes: gvg:HMPREF0421_20860, gvg:HMPREF0421_20870, tts:Ththe16_1193, gvg:HMPREF0421_20811, gvg:HMPREF0421_20814, gvh:HMPREF9231_1244